2702.422 (emmamglass/bacterialvaginosis_interactions): Glycerophospholipid metabolism
Organism: Gardnerella vaginalis
7 reactions and 6 genes.
The model file names no subsystems; reactions are grouped by the subsystem or pathway that their identifiers have in BiGG, VMH, KEGG or MetaCyc, so a group may be only a fragment of its pathway.
The model names genes by KEGG entries, such as tts:Ththe16_1193. These are probably homologs, not this organism's own genes.

1. Phsophatidyl-L-serine carboxy-lyase, EC 4.1.1.65
   ps_BS + H+ ⇌ Phosphatidylethanolamine + CO2  (cytosol)
   Genes: tts:Ththe16_1193

2. CTP:phosphatidate cytidyltransferase, EC 2.7.7.41
   CTP + 1,2-diacyl-sn-glycerol 3-phosphate ⇌ CDP-diacylglycerol + PPi  (cytosol)
   Genes: gvg:HMPREF0421_20811

3. Cdp-Diacylglycerol:Phosphatidylglycerol 3-Phosphatidyltransferase, EC 2.7.8.-
   CDP-diacylglycerol + Phosphatidylglycerol ⇌ Cardiolipin + CMP + H+  (cytosol)
   Genes: gvg:HMPREF0421_20814

4. CDPdiacylglycerol:sn-glycerol-3-phosphate 3-phosphatidyltransferase, EC 2.7.8.5
   Glycerol-3-phosphate + CDP-diacylglycerol ⇌ Phosphatidylglycerophosphate + CMP + H+  (cytosol)
   Genes: gvg:HMPREF0421_20860 or gvg:HMPREF0421_20870

5. 1.1.1.8-RXN, EC 1.1.1.94
   NAD + Glycerol-3-phosphate ⇌ NADH + H+ + Glycerone-phosphate  (cytosol)
   Genes: gvh:HMPREF9231_1244

6. Glycerol-3-Phosphate Dehydrogenase (Nad(P)+)-(Nadp), EC 1.1.1.94
   NADP + Glycerol-3-phosphate ⇌ NADPH + H+ + Glycerone-phosphate  (cytosol)
   Genes: gvh:HMPREF9231_1244

7. CTP:sn-glycerol-3-phosphate cytidylyltransferase, EC 2.7.7.39
   CTP + Glycerol-3-phosphate ⇌ PPi + CDPglycerol  (cytosol)